Vitamin B12 metabolism in Bacteroides sp 4 1 36
Subsystem of AGORA2 Bacteroides sp 4 1 36, a genome-scale metabolic model of Bacteroides sp 4 1 36, version 2.01. It holds 27 reactions and 22 genes.

reaction | equation | compartment | EC | gene rule | PMID
CBIAT: Cobinamide adenyltransferase | ATP + Cobinamide + proton <-> Adenosyl cobinamide + triphosphate(5-) | cytosol | 2.5.1.17 | 457393.3.peg.1152 or 457393.3.peg.996 | -
ADOCBIK: Adenosyl cobinamide kinase | Adenosyl cobinamide + ATP -> Adenosyl cobinamide phosphate + ADP + proton | cytosol | 2.7.1.156 | 457393.3.peg.1165 | -
ACBIPGT: Adenosyl cobinamide phosphate guanyltransferase | Adenosyl cobinamide phosphate + GTP + proton -> Adenosine-GDP-cobinamide + Diphosphate | cytosol | 2.7.1.156 | 457393.3.1165_35.peg | -
ADOCBLS: Adenosylcobalamin 5-phosphate synthase | Adenosine-GDP-cobinamide + N1-(alpha-D-ribosyl)-5,6-dimethylbenzimidazole -> Adenosylcobalamin + GMP + proton | cytosol | 3.1.3.73 | 457393.3.1163_38.peg | -
CBLAT: cob(I)alamin adenosyltransferase | ATP + Cob(I)alamin + proton <-> Adenosylcobalamin + triphosphate(5-) | cytosol | 2.5.1.17 | 457393.3.peg.1152 or 457393.3.peg.996 | -
ADOCBIK2: Adenosyl cobinamide kinase (GTP) | Adenosyl cobinamide + GTP -> Adenosyl cobinamide phosphate + GDP + proton | cytosol | 2.7.1.156 | 457393.3.peg.1165 | -
CPC3MT: precorrin-3B C17-methyltransferase | S-Adenosyl-L-methionine + cobalt-precorrin 3 -> S-Adenosyl-L-homocysteine + cobalt-precorrin 4 | cytosol | 2.1.1.131 | 457393.3.1085_7.peg or 457393.3.1086_7.peg or 457393.3.1088_9_24.peg | -
CPC5MT: precorrin-5 C1-methyltransferase | S-Adenosyl-L-methionine + cobalt-precorrin 5 + Water -> Acetaldehyde + S-Adenosyl-L-homocysteine + cobalt-precorrin 6 + proton | cytosol | 2.1.1.- | 457393.3.peg.1084 | -
CPC6R: precorrin-6A reductase | cobalt-precorrin 6 + proton + Nicotinamide adenine dinucleotide phosphate - reduced -> cobalt-dihydro-precorrin 6 + Nicotinamide adenine dinucleotide phosphate | cytosol | 1.3.1.54 | 457393.3.1084_15_13.peg | -
CPC6MT: precorrin-6Y C5,15-methyltransferase (decarboxylating) | 2 S-Adenosyl-L-methionine + cobalt-dihydro-precorrin 6 -> 2 S-Adenosyl-L-homocysteine + Carbon dioxide + cobalt-precorrin 8 + proton | cytosol | 2.1.1.132 | 457393.3.1087_22_18.peg | -
CPC8MM: precorrin-8X methylmutase | cobalt-precorrin 8 <-> Cobyrinate | cytosol | 5.4.1.2 | 457393.3.1088_9_24.peg | -
CYRDAS: Cob(II)yrinate a,c-diamide synthase (glutamine-hydrolysing) | 2 ATP + Cobyrinate + 2 L-glutamine + Water -> 2 ADP + Cob(II)yrinate a,c diamide + 2 L-glutamate + proton + Diphosphate | cytosol | 6.3.1.- | 457393.3.1108_27.peg | -
CYRDAR: cob(II)yrinic acid a,c-diamide reductase | 2 Cob(II)yrinate a,c diamide + Nicotinamide adenine dinucleotide - reduced -> 2 Cob(I)yrinate a,c diamide + proton + Nicotinamide adenine dinucleotide | cytosol | 1.16.8.1 | 457393.3.peg.1108 | -
CYRDAAT: cob(I)yrinic acid a,c-diamide adenosyltransferase | ATP + Cob(I)yrinate a,c diamide + proton -> Adenosyl cobyrinate diamide + triphosphate(5-) | cytosol | 2.5.1.17 | 457393.3.1152_31.peg or 457393.3.996_31.peg | -
ADCYRS: adenosylcobyric acid synthase (glutamine-hydrolysing) | Adenosyl cobyrinate diamide + 4 ATP + 4 L-glutamine + 4 Water -> adenosyl-cobyric acid + 4 ADP + 4 L-glutamate + 4 proton + 4 hydrogenphosphate | cytosol | 6.3.5.10 | 457393.3.1162.peg | -
ADCPS2: adenosylcobinamide-phosphate synthase | adenosyl-cobyric acid + D-1-Aminopropan-2-ol O-phosphate + ATP -> Adenosyl cobinamide phosphate + ADP + proton + hydrogenphosphate | cytosol | 6.3.1.10 | 457393.3.1159_33.peg | -
CPC5MT2: Precorrin-5 C1-methyltransferase, step 2 | S-Adenosyl-L-methionine + Cobalt-precorrin-5b -> S-Adenosyl-L-homocysteine + cobalt-precorrin 6 | cytosol | - | 457393.3.1084_15_13.peg | -
PC17M: precorrin-3B C17-methyltransferase | S-Adenosyl-L-methionine + Precorrin 3B -> S-Adenosyl-L-homocysteine + 3 proton + Precorrin 4 | cytosol | 2.1.1.131 | 457393.3.1085_7.peg or 457393.3.1086_7.peg or 457393.3.1088_9_24.peg | -
PC11M: precorrin-4 C11-methyltransferase | S-Adenosyl-L-methionine + Precorrin 4 -> S-Adenosyl-L-homocysteine + proton + Precorrin 5 | cytosol | 2.1.1.133 | 457393.3.1085_7.peg or 457393.3.1086_7.peg | -
PC20M: precorrin-2 C20-methyltransferase | S-Adenosyl-L-methionine + dihydrosirohydrochlorin -> S-Adenosyl-L-homocysteine + proton + Precorrin 3 A | cytosol | 2.1.1.130 | 457393.3.1074.peg | -
PC6AR: precorrin-6A reductase | proton + Nicotinamide adenine dinucleotide phosphate - reduced + Precorrin 6A -> Nicotinamide adenine dinucleotide phosphate + Precorrin 6B | cytosol | 1.3.1.54 | 457393.3.1084_15_13.peg | -
PC6YM: precorrin-6Y C5,15-methyltransferase (decarboxylating) | 2 S-Adenosyl-L-methionine + Precorrin 6B -> 2 S-Adenosyl-L-homocysteine + Carbon dioxide + 2 proton + Precorrin 8 | cytosol | 2.1.1.132 | 457393.3.1087_22_18.peg | -
PC8XM: precorrin-8X methylmutase | proton + Precorrin 8 -> Hydrogenobyrinate | cytosol | 5.4.1.2 | 457393.3.1088_9_24.peg | -
R05224: Hydrogenobyrinate  <=> Hydrogenobyrinate a,c diamide | 2 ATP + 2 L-glutamine + Water + Hydrogenobyrinate -> 2 ADP + 2 L-glutamate + proton + Hydrogenobyrinate a,c diamide + Diphosphate | cytosol | 6.3.5.9, 6.3.5.11 | 457393.3.1108_27.peg | -
RZ5PP: alpha-ribazole 5-phosphate phosphatase | N1-(5-Phospho-alpha-D-ribosyl)-5,6-dimethylbenzimidazole + Water -> hydrogenphosphate + N1-(alpha-D-ribosyl)-5,6-dimethylbenzimidazole | cytosol | 3.1.3.- | 457393.3.peg.1162 | -
SHCHCC2: sirohydrochlorin cobaltochelatase, irreversible | Co2+ + sirohydrochlorin -> cobalt-precorrin 2 + proton | cytosol | 4.99.1.3 | 457393.3.1090_3.peg or 457393.3.1098_3.peg | -
THRPD: threonine-phosphate decarboxylase | proton + L-Threonine O-3-phosphate -> D-1-Aminopropan-2-ol O-phosphate + Carbon dioxide | cytosol | 4.1.1.81 | 457393.3.1158.peg | -